45067.5 (emmamglass/PATHGENN): Lipopolysaccharide biosynthesis
Organism: Legionella lansingensis
16 reactions and 18 genes.
The model file names no subsystems; reactions are grouped by the subsystem or pathway that their identifiers have in BiGG, VMH, KEGG or MetaCyc, so a group may be only a fragment of its pathway.
Identifiers like bacc:BRDCF_p905 are KEGG genes, often of other species, which seem to stand in for this genome's matching genes.

1. sedoheptulose 7-phosphate isomerase (rxn13947_c), EC 5.3.1.28
   Sedoheptulose7-phosphate <-> D-Glycero-D-manno-heptose7-phosphate  (cytosol)
   Genes: llg:44548918_02741

2. D-glycero-alpha-D-manno-heptose 7-phosphate aldose-ketose-isomerase (rxn16611_c), EC 5.3.1.28
   Sedoheptulose7-phosphate <-> (5R)-5-[(1R)-1-hydroxy-2-(phosphonatooxy)ethyl]-alpha-D-lyxopyranose  (cytosol)
   Genes: llg:44548918_02741

3. Udp-2,3-Diacylglucosamine Pyrophosphatase (rxn20046_c), EC 3.6.1.54
   H2O + UDP-2,3-bis(3-hydroxytetradecanoyl)glucosamine -> 2 H+ + UMP + Lipid X  (cytosol)
   Genes: llg:44548918_01529

4. Udp-2,3-Bis(3-Hydroxytetradecanoyl)Glucosamine:2,3-Bis-(3-Hydroxytetradecanoyl)-Alpha-D-Glucosaminyl-1-Phosphate 2,3-Bis(3-Hydroxytetradecanoyl)-Glucosaminyltransferase (rxn03159_c), EC 2.4.1.182
   UDP-2,3-bis(3-hydroxytetradecanoyl)glucosamine + Lipid X <-> Lipid A disaccharide + UDP  (cytosol)
   Genes: bacc:BRDCF_p905 or llg:44548918_01133

5. Lipid-A 4'-Kinase (rxn27286_c), EC 2.7.1.130
   ATP + Lipid A disaccharide <-> ADP + H+ + Lipid IV(A)  (cytosol)
   Genes: llg:44548918_02045 or nco:AAW31_10885

6. Cmp-3-Deoxy-D-Manno-Oct-2-Ulosonate:Lipid Iva 3-Deoxy-D-Manno-Oct-2-Ulosonate Transferase (rxn03182_c), EC 2.4.99.12
   Lipid IV(A) + CMP-KDO <-> KDO-lipid IV(A) + CMP + H+  (cytosol)
   Genes: llg:44548918_02022 or hor:Hore_18890

7. Cmp-3-Deoxy-D-Manno-Oct-2-Ulosonate:(Kdo)-Lipid Iva 3-Deoxy-D-Manno-Oct-2-Ulosonate Transferase (rxn03439_c), EC 2.4.99.13
   KDO-lipid IV(A) + CMP-KDO <-> kdo2-lipid iva + CMP + H+  (cytosol)
   Genes: llg:44548918_02022 or hor:Hore_18890

8. LAUROYLACYLTRAN-RXN (rxn20026_c), EC 2.3.1.-, 2.3.1.241
   kdo2-lipid iva + Dodecanoyl-ACP <-> Lauroyl-KDO2-lipid IV(A) + ACP  (cytosol)
   Genes: llg:44548918_00271

9. (R)-3-Hydroxytetradecanoly-[Acyl-Carrier-Protein]:Udp-N-Acetyl-Glucosamine 3-O-(3-Hydroxytetradecanoyl)Transferase (rxn06729_c), EC 2.3.1.129
   UDP-N-acetylglucosamine + H+ + HMA <-> UDP-3-O-(beta-hydroxymyristoyl)-N-acetylglucosamine + ACP  (cytosol)
   Genes: llg:44548918_00485

10. LpxC deacetylase (rxn31098_c), EC 3.5.1.108
   H2O + UDP-3-O-(beta-hydroxymyristoyl)-N-acetylglucosamine <-> Acetate + UDP-3-O-(beta-hydroxymyristoyl)-D-glucosamine  (cytosol)
   Genes: llg:44548918_02405

11. (3R)-3-Hydroxymyristoyl-[Acyl-Carrier Protein]:Udp-3-O-[(3R)-3-Hydroxymyristoyl]-Alpha-D-Glucosamine N-Acetyltransferase (rxn06723_c), EC 2.3.1.191
   UDP-2,3-bis(3-hydroxytetradecanoyl)glucosamine + ACP <-> UDP-3-O-(beta-hydroxymyristoyl)-D-glucosamine + HMA  (cytosol)
   Genes: llg:44548918_00100 or llg:44548918_00483 or lgt:E4T54_06310

12. 2-Dehydro-3-deoxy-D-octonate-8-phosphate (rxn32365_c), EC 2.5.1.55, 4.1.2.16
   H2O + Phosphoenolpyruvate + D-Arabinose5-phosphate -> Phosphate + 3-Deoxy-D-manno-octulosonate8-phosphate  (cytosol)
   Genes: llg:44548918_01533

13. 3-Deoxy-Manno-Octulosonate-8-Phosphatase (rxn32076_c), EC 3.1.3.45
   3-Deoxy-D-manno-octulosonate8-phosphate + H2O -> Phosphate + KDO  (cytosol)
   Genes: llg:44548918_00885

14. CTP:3-deoxy-D-manno-octulosonate cytidylyltransferase (rxn02405_c), EC 2.7.7.38
   KDO + CTP -> CMP-KDO + PPi + H+  (cytosol)
   Genes: llg:44548918_01952

15. D-Glycero-Alpha-D-Manno-Heptose 1,7-Bisphosphate 7-Phosphohydrolase (rxn16613_c), EC 3.1.3.83
   (5R)-5-[(1R)-1-hydroxy-2-(phosphonatooxy)ethyl]-1-O-phosphonato-alpha-D-lyxopyranose + H2O <-> 1-O-phosphonato-D-glycero-alpha-D-manno-heptopyranose + Phosphate  (cytosol)
   Genes: llg:44548918_00714

16. D-Glycero-Beta-D-Manno-Heptose 1,7-Bisphosphate 7-Phosphohydrolase (rxn03919_c), EC 3.1.3.82
   D-Glycero-D-manno-heptose1-7-bisphosphate + H2O <-> D-Glycero-D-manno-heptose1-phosphate + Phosphate  (cytosol)
   Genes: llg:44548918_00714

Genes: llg:44548918_00271, llg:44548918_02741, bacc:BRDCF_p905, llg:44548918_01133, llg:44548918_01952, llg:44548918_00485, llg:44548918_00885, llg:44548918_01529, llg:44548918_00100, llg:44548918_00483, lgt:E4T54_06310, llg:44548918_02022, hor:Hore_18890, llg:44548918_02045, nco:AAW31_10885, llg:44548918_01533, llg:44548918_00714, llg:44548918_02405